One subsystem of Lactobacillus fabifermentans DSM 21115 (Tjmoutinho/Lactobacillus), a genome-scale metabolic model of Lactiplantibacillus fabifermentans DSM 21115: 7 reactions and 5 genes.
The model file names no subsystems; reactions are grouped by the subsystem or pathway that their identifiers have in BiGG, VMH, KEGG or MetaCyc, so a group may be only a fragment of its pathway.

reaction | equation | compartment | EC | gene rule | PMID
rxn04723 | H2O + NAD + 3-Methylsalicylaldehyde <=> NADH + 2 H+ + 3-Methylsalicylate | cytosol | 1.2.1.- | 1578_._21_._peg_._2607 | -
(2-naphthyl)methanol:NAD+ oxidoreductase | NAD + (2-Naphthyl)methanol <=> NADH + H+ + 2-Naphthaldehyde | cytosol | 1.1.1.1 | 1578_._21_._peg_._118 or 1578_._21_._peg_._1207 or 1578_._21_._peg_._2848 or 1578_._21_._peg_._2905 | -
rxn04737 | H2O + NAD + 2-Naphthaldehyde <=> NADH + 2 H+ + 2-Naphthoic acid | cytosol | 1.2.1.- | 1578_._21_._peg_._2607 | -
salicylaldehyde:NAD+ oxidoreductase | H2O + NAD + Salicylaldehyde <=> NADH + 2 H+ + SALC | cytosol | 1.2.1.-, 1.2.1.65 | 1578_._21_._peg_._2607 | -
1-hydroxymethylnaphthalene:NAD+ oxidoreductase | NAD + 1-Naphthalenemethanol <=> NADH + H+ + 1-Naphthaldehyde | cytosol | 1.1.1.1 | 1578_._21_._peg_._118 or 1578_._21_._peg_._1207 or 1578_._21_._peg_._2848 or 1578_._21_._peg_._2905 | -
rxn04727 | H2O + NAD + 1-Naphthaldehyde <=> NADH + 2 H+ + 1-Naphthoic acid | cytosol | 1.2.1.- | 1578_._21_._peg_._2607 | -
rxn04744 | H2O + NAD + 4-Hydroxymethylsalicylaldehyde <=> NADH + 2 H+ + 4-Hydroxymethylsalicylate | cytosol | 1.2.1.- | 1578_._21_._peg_._2607 | -

Subsystem: Naphthalene degradation